HS_578T (SysBioChalmers/EnzymeConstrained_humanModels): Inositol phosphate metabolism
Organism: Homo sapiens
86 reactions and 82 genes.

reaction | equation | compartment | EC | gene rule | PMID
HMR_7654 | 5-pp-inspP5 + H2O => H+ + myo-inositol-hexakisphosphate + Pi | nucleus | 2.7.4.21 | IP6K2 or PPIP5K2 or PPIP5K1 or IP6K1 | -
HMR_8800 | 1D-myo-inositol-1,3,4,6-tetrakisphosphate + ATP => 1D-myo-inositol-1,3,4,5,6-pentakisphosphate + ADP + H+ | nucleus | 2.7.1.151 | IPMK | -
HMR_8836 | 1D-myo-inositol-bisdiphosphate-tetrakisphosphate + 2 H2O => 1D-myo-inositol-1,3,4,5,6-pentakisphosphate + Pi + PPi | nucleus | 2.7.4.21 | IP6K2 or PPIP5K2 or PPIP5K1 or IP6K1 | -
PMI1346PHn: Diphosphoinositol-1, 3, 4, 6-Tetrakisphosphate Diphosphohydrolase, Nucleus | 1D-myo-inositol-bisdiphosphate-tetrakisphosphate + H2O => 1D-myo-inositol-1,3,4,5,6-pentakisphosphate + H+ + Pi | nucleus | - | IP6K2 or IP6K1 | 11502751
HMR_0663 | H2O + PI pool => 1,2-diacylglycerol-LD-PI pool + inositol-1-phosphate | cytosol | 3.1.4.11 | PLCB4 or PLCD4 or PLCG1 or PLCE1 or PLCB3 or PLCD3 or ENSG00000182621 or PLCD1 | 11509606, 7356635
HMR_4308 | inositol-1-phosphate => glucose-6-phosphate | cytosol | 5.5.1.4 | ISYNA1 | 12941308
HMR_6572 | glucose-6-phosphate => 1D-myo-inositol-3-phosphate | cytosol | 5.5.1.4 | ISYNA1 | -
HMR_6571 | 1D-myo-inositol-3-phosphate + H2O => inositol + Pi | cytosol | 3.1.3.25 | BPNT2 or IMPA1 or IMPA2 | -
HMR_6540 | H2O + inositol-1-phosphate => inositol + Pi | cytosol | 3.1.3.25 | BPNT2 or IMPA1 or IMPA2 | 1319157, 2829849, 2906139, 2999094
HMR_6542 | ATP + PI pool => 1-phosphatidyl-1D-myo-inositol-3-phosphate + ADP + H+ | cytosol | 2.7.1.137 | PIK3C3 | -
HMR_6543 | 1-phosphatidyl-1D-myo-inositol-3-phosphate + H2O => PI pool + Pi | cytosol | 3.1.3.64 | MTMR12 or MTM1 | 7556092
HMR_6546 | ATP + PI pool => 1-phosphatidyl-1D-myo-inositol-4-phosphate + ADP + H+ | cytosol | 2.7.1.67 | PI4K2B or PI4KB or PI4K2A or PI4KA or ENSG00000281028 | 7556092
HMR_6547 | 1-phosphatidyl-1D-myo-inositol-4-phosphate + H2O => PI pool + Pi | cytosol | 3.1.3.- | PHPT1 or MTMR1 or MTMR2 or TNS2 or NT5DC3 or FIG4 or NT5C or SGPP1 or CTDSPL2 or MTMR6 or DUSP11 or PTPDC1 or MTMR14 or INPPL1 or PMPCA or INPP5F or NT5M or PLPP6 or SACM1L or MDP1 | 7556092
HMR_6579 | ATP + PI pool => 1-phosphatidyl-1D-myo-inositol-5-phosphate + ADP | cytosol | 2.7.1.68 | PIP5K1A or PIP5KL1 or PIP5K1C | 9211928, 10231032, 11493657, 10358929
HMR_6554 | 1-phosphatidyl-1D-myo-inositol-5-phosphate + ATP => ADP + phosphatidylinositol-4,5-bisphosphate | cytosol | 2.7.1.149 | PIP4K2A or PIP4K2C or PIP4K2B | 9356448, 7567999, 11756679, 9295334, 7556092
HMR_6552 | H2O + phosphatidylinositol-4,5-bisphosphate => 1-phosphatidyl-1D-myo-inositol-4-phosphate + Pi | cytosol | 3.1.3.36 | SYNJ2 or OCRL or INPP5E or SYNJ1 or INPP5B | -
HMR_6548 | 1-phosphatidyl-1D-myo-inositol-4-phosphate + ATP => 1-phosphatidyl-1D-myo-inositol-3,4-bisphosphate + ADP + H+ | cytosol | 2.7.1.154 | PIK3C2A and PIK3C2B | -
HMR_6549: 1-Phosphatidyl-1D-Myo-Inositol-3, 4-Bisphosphate 4-Phosphohydrolase | 1-phosphatidyl-1D-myo-inositol-3,4-bisphosphate + H2O => 1-phosphatidyl-1D-myo-inositol-3-phosphate + Pi | cytosol | 3.1.3.66 | INPP4A or INPP4B | -
HMR_6544 | 1-phosphatidyl-1D-myo-inositol-3-phosphate + ATP => 1-phosphatidyl-myo-inositol-3,5-bisphosphate + ADP | cytosol | 2.7.1.150 | PIKFYVE | 9211928, 10231032, 11493657, 10358929
HMR_6545: HMR 6545 | 1-phosphatidyl-myo-inositol-3,5-bisphosphate + H2O => 1-phosphatidyl-1D-myo-inositol-3-phosphate + Pi | cytosol | 3.1.3.- | PHPT1 or MTMR1 or MTMR2 or TNS2 or NT5DC3 or FIG4 or NT5C or SGPP1 or CTDSPL2 or MTMR6 or DUSP11 or PTPDC1 or MTMR14 or INPPL1 or PMPCA or INPP5F or NT5M or PLPP6 or SACM1L or MDP1 | -
HMR_8813 | 1-phosphatidyl-1D-myo-inositol-3-phosphate + ATP => 1-phosphatidyl-1D-myo-inositol-3,4-bisphosphate + ADP + H+ | cytosol | 2.7.1.68 | PIP5K1A or PIP5KL1 or PIP5K1C | -
HMR_6550: Phosphatidylinositol-3, 4, 5-Trisphosphate 3-Phosphatase | 1-phosphatidyl-1D-myo-inositol-3,4-bisphosphate + H2O => 1-phosphatidyl-1D-myo-inositol-4-phosphate + Pi | cytosol | 3.1.3.67 | PTEN | -
HMR_6551 | 1-phosphatidyl-1D-myo-inositol-4-phosphate + ATP => ADP + H+ + phosphatidylinositol-4,5-bisphosphate | cytosol | 2.7.1.68 | PIP5K1A or PIP5KL1 or PIP5K1C | -
HMR_6553 | H2O + phosphatidylinositol-4,5-bisphosphate => 1-phosphatidyl-1D-myo-inositol-5-phosphate + Pi | cytosol | 3.1.3.78 | PIP4P2 or PIP4P1 | -
HMR_6583: Phosphatidylinositol-3, 4, 5-Trisphosphate 3-Phosphatase | 1-phosphatidyl-1D-myo-inositol-5-phosphate + H2O => PI pool + Pi | cytosol | 3.1.3.67 | PTEN | 7556092, 9367831
HMR_8832 | H2O + PI pool => 1,2-diacylglycerol-LD-TAG pool + H+ + inositol-1-phosphate | cytosol | 3.1.4.11 | PLCB4 or PLCD4 or PLCG1 or PLCE1 or PLCB3 or PLCD3 or ENSG00000182621 or PLCD1 | -
HMR_6587 | 1-phosphatidyl-1D-myo-inositol-5-phosphate + ATP => 1-phosphatidyl-myo-inositol-3,5-bisphosphate + ADP + H+ | cytosol | 2.7.1.137 | PIK3C3 | 9211928, 9043658, 11493657, 10358929
HMR_8824 | 1-phosphatidyl-1D-myo-inositol-5-phosphate + ATP => ADP + H+ + phosphatidylinositol-3,5-bisphosphate | cytosol | 2.7.1.137 | PIK3C3 | -
HMR_6591 | H2O + phosphatidylinositol-3,5-bisphosphate => 1-phosphatidyl-1D-myo-inositol-5-phosphate + Pi | cytosol | 3.1.3.- | PHPT1 or MTMR1 or MTMR2 or TNS2 or NT5DC3 or FIG4 or NT5C or SGPP1 or CTDSPL2 or MTMR6 or DUSP11 or PTPDC1 or MTMR14 or INPPL1 or PMPCA or INPP5F or NT5M or PLPP6 or SACM1L or MDP1 | 7556092
HMR_6595: 1-Phosphatidylinositol-4-Phosphate 5-Kinase | ATP + phosphatidylinositol-3,5-bisphosphate => ADP + H+ + phosphatidylinositol-3,4,5-trisphosphate | cytosol | 2.7.1.68 | PIP5K1A or PIP5KL1 or PIP5K1C | 9211928, 10231032, 11493657, 10358929
HMR_6556 | H2O + phosphatidylinositol-3,4,5-trisphosphate => phosphatidylinositol-4,5-bisphosphate + Pi | cytosol | 3.1.3.67 | PTEN | -
HMR_6555 | ATP + phosphatidylinositol-4,5-bisphosphate => ADP + H+ + phosphatidylinositol-3,4,5-trisphosphate | cytosol | 2.7.1.153 | (PIK3CA and PIK3R1) or PIK3CB or PIK3R2 or PIK3R3 or PIK3CD or PIK3R6 | -
HMR_6557 | H2O + phosphatidylinositol-3,4,5-trisphosphate => 1-phosphatidyl-1D-myo-inositol-3,4-bisphosphate + Pi | cytosol | 3.1.3.- | PHPT1 or MTMR1 or MTMR2 or TNS2 or NT5DC3 or FIG4 or NT5C or SGPP1 or CTDSPL2 or MTMR6 or DUSP11 or PTPDC1 or MTMR14 or INPPL1 or PMPCA or INPP5F or NT5M or PLPP6 or SACM1L or MDP1 | 7556092
HMR_6592 | 1-phosphatidyl-1D-myo-inositol-3,4-bisphosphate + ATP => ADP + H+ + phosphatidylinositol-3,4,5-trisphosphate | cytosol | 2.7.1.68 | PIP5K1A or PIP5KL1 or PIP5K1C | 9211928, 10231032, 11493657, 10358929
HMR_6558: Phosphatidylinositol-3, 4, 5-Trisphosphate 3-Phosphatase | H2O + phosphatidylinositol-3,4,5-trisphosphate => phosphatidylinositol-3,5-bisphosphate + Pi | cytosol | 3.1.3.67 | PTEN | 7556092
HMR_6559 | H2O + phosphatidylinositol-4,5-bisphosphate => 1,2-diacylglycerol-LD-TAG pool + D-myo-inositol-1,4,5-trisphosphate + H+ | cytosol | 3.1.4.11 | PLCB4 or PLCD4 or PLCG1 or PLCE1 or PLCB3 or PLCD3 or ENSG00000182621 or PLCD1 | -
HMR_6560 | D-myo-inositol-1,4,5-trisphosphate + H2O => 1D-myo-inositol-1,4-bisphosphate + Pi | cytosol | 3.1.3.56 | INPP5A or INPP5K or INPP5J | -
HMR_6561 | 1D-myo-inositol-1,4-bisphosphate + H2O => 1D-myo-inositol-4-phosphate + Pi | cytosol | 3.1.3.57 | INPP1 | -
HMR_6562 | 1D-myo-inositol-4-phosphate + H2O => inositol + Pi | cytosol | 3.1.3.25 | BPNT2 or IMPA1 or IMPA2 | -
HMR_6563 | ATP + D-myo-inositol-1,4,5-trisphosphate => 1D-myo-inositol-1,3,4,5-tetrakisphosphate + ADP + H+ | cytosol | 2.7.1.127 | ITPKC or ITPKA | -
HMR_6564 | 1D-myo-inositol-1,3,4,5-tetrakisphosphate + H2O => D-myo-inositol-1,4,5-trisphosphate + Pi | cytosol | 3.1.3.62 | MINPP1 | -
HMR_6573 | ATP + D-myo-inositol-1,4,5-trisphosphate => 1D-myo-inositol-1,4,5,6-tetrakisphosphate + ADP + H+ | cytosol | 2.7.1.151 | IPMK | -
HMR_6574 | 1D-myo-inositol-1,4,5,6-tetrakisphosphate + ATP => 1D-myo-inositol-1,3,4,5,6-pentakisphosphate + ADP + H+ | cytosol | 2.7.1.151 | IPMK | -
HMR_6575 | 1D-myo-inositol-1,3,4,5,6-pentakisphosphate + ADP + H+ <=> 1D-myo-inositol-3,4,5,6-tetrakisphosphate + ATP | cytosol | 2.7.1.134 | ITPK1 | -
HMR_6576 | 1D-myo-inositol-1,3,4,5,6-pentakisphosphate + ATP => ADP + H+ + myo-inositol-hexakisphosphate | cytosol | 2.7.1.158 | IPPK | -
HMR_7652 | ATP + myo-inositol-hexakisphosphate => 5-pp-inspP5 + ADP | cytosol | 2.7.4.21 | IP6K2 or PPIP5K2 or PPIP5K1 or IP6K1 | -
HMR_7655 | 5-pp-inspP5 + H2O => H+ + myo-inositol-hexakisphosphate + Pi | cytosol | 3.6.1.52 | NUDT4 or NUDT3 | -
HMR_7656 | 5-pp-inspP5 + ATP => 1D-myo-inositol-bisdiphosphate-tetrakisphosphate + ADP | cytosol | 2.7.4.24 | PPIP5K2 or PPIP5K1 | -
HMR_8835 | 1D-myo-inositol-bisdiphosphate-tetrakisphosphate + 2 H2O => 1D-myo-inositol-1,3,4,5,6-pentakisphosphate + Pi + PPi | cytosol | 2.7.4.21 | IP6K2 or PPIP5K2 or PPIP5K1 or IP6K1 | -
PMI1346PH: Diphosphoinositol-1, 3, 4, 6-Tetrakisphosphate Diphosphohydrolase | 1D-myo-inositol-bisdiphosphate-tetrakisphosphate + H2O => 1D-myo-inositol-1,3,4,5,6-pentakisphosphate + H+ + Pi | cytosol | 3.1.4.3 | IP6K1 | 11502751
HMR_6565 | 1D-myo-inositol-1,3,4,5-tetrakisphosphate + H2O => 1D-myo-inositol-1,3,4-trisphosphate + Pi | cytosol | 3.1.3.56, 3.1.3.86 | INPP5A or INPP5K or INPP5J | -
HMR_6566 | 1D-myo-inositol-1,3,4-trisphosphate + ATP => 1D-myo-inositol-1,3,4,5-tetrakisphosphate + ADP + H+ | cytosol | 2.7.1.159 | ITPK1 | -
HMR_6567 | 1D-myo-inositol-1,3,4-trisphosphate + ATP => 1D-myo-inositol-1,3,4,6-tetrakisphosphate + ADP + H+ | cytosol | 2.7.1.159 | ITPK1 | -
HMR_6568 | 1D-myo-inositol-1,3,4,6-tetrakisphosphate + ATP => 1D-myo-inositol-1,3,4,5,6-pentakisphosphate + ADP + H+ | cytosol | 2.7.1.140 | IPMK | -
HMR_6569 | 1D-myo-inositol-1,3,4-trisphosphate + H2O => 1D-myo-inositol-3,4-bisphosphate + Pi | cytosol | 3.1.3.57 | INPP1 | -
HMR_6570 | 1D-myo-inositol-3,4-bisphosphate + H2O => 1D-myo-inositol-3-phosphate + Pi | cytosol | 3.1.3.66 | INPP4A or INPP4B | -
HMR_8801 | 1D-myo-inositol-1,3,4-trisphosphate + H2O => inositol-1,3-bisphosphate + Pi | cytosol | - | - | -
HMR_8802 | H2O + inositol-1,3-bisphosphate => inositol-1-phosphate + Pi | cytosol | - | MTM1 | -
HMR_8822 | 1-phosphatidyl-1D-myo-inositol-4-phosphate + H2O => 1,2-diacylglycerol-LD-TAG pool + 1D-myo-inositol-1,4-bisphosphate + H+ | cytosol | 3.1.4.11 | PLCB4 or PLCD4 or PLCG1 or PLCE1 or PLCB3 or PLCD3 or ENSG00000182621 or PLCD1 | -
HMR_8815 | 1-phosphatidyl-1D-myo-inositol-3-phosphate + ATP => ADP + H+ + phosphatidylinositol-3,5-bisphosphate | cytosol | 2.7.1.68 | PIP5K1A or PIP5KL1 or PIP5K1C | -
HMR_6580: 1-Phosphatidylinositol-4-Phosphate 5-Kinase | ATP + PI pool => 1-phosphatidyl-1D-myo-inositol-5-phosphate + ADP | Golgi apparatus | 2.7.1.68 | PIP5K1A or PIP5KL1 or PIP5K1C | 9211928, 10231032, 11493657, 10358929
HMR_6584: Phosphatidylinositol-3, 4, 5-Trisphosphate 3-Phosphatase | 1-phosphatidyl-1D-myo-inositol-5-phosphate + H2O => PI pool + Pi | Golgi apparatus | 3.1.3.67 | PTEN | 7556092, 9367831
HMR_6581 | ATP + PI pool => 1-phosphatidyl-1D-myo-inositol-5-phosphate + ADP | endoplasmic reticulum | 2.7.1.68 | PIP5K1A or PIP5KL1 or PIP5K1C | 9211928, 10231032, 11493657, 10358929
HMR_6585 | 1-phosphatidyl-1D-myo-inositol-5-phosphate + H2O => PI pool + Pi | endoplasmic reticulum | 3.1.3.67 | PTEN | 7556092, 9367831
HMR_8799 | 1D-myo-inositol-1,3,4,5-tetrakisphosphate + ATP => 1D-myo-inositol-1,3,4,5,6-pentakisphosphate + ADP + H+ | nucleus | 2.7.1.151 | IPMK | -
HMR_8803 | 1D-myo-inositol-1,4,5,6-tetrakisphosphate + ATP => 1D-myo-inositol-1,3,4,5,6-pentakisphosphate + ADP + H+ | nucleus | 2.7.1.151 | IPMK | -
HMR_8804 | ATP + D-myo-inositol-1,4,5-trisphosphate => 1D-myo-inositol-1,4,5,6-tetrakisphosphate + ADP + H+ | nucleus | 2.7.1.151 | IPMK | -
HMR_8805 | ATP + D-myo-inositol-1,4,5-trisphosphate => 1D-myo-inositol-1,3,4,5-tetrakisphosphate + ADP + H+ | nucleus | 2.7.1.151 | IPMK | -
HMR_8807 | H2O + phosphatidylinositol-3,4,5-trisphosphate => phosphatidylinositol-4,5-bisphosphate + Pi | nucleus | 3.1.3.67 | PTEN | -
HMR_8816 | ATP + phosphatidylinositol-4,5-bisphosphate => ADP + H+ + phosphatidylinositol-3,4,5-trisphosphate | nucleus | - | PIK3CB or PIK3CA or PIK3CD | -
HMR_8808 | H2O + phosphatidylinositol-3,4,5-trisphosphate => 1-phosphatidyl-1D-myo-inositol-3,4-bisphosphate + Pi | nucleus | - | INPPL1 | -
HMR_8809 | 1-phosphatidyl-1D-myo-inositol-3,4-bisphosphate + H2O => 1-phosphatidyl-1D-myo-inositol-4-phosphate + Pi | nucleus | - | MTM1 | -
HMR_8819 | 1-phosphatidyl-1D-myo-inositol-4-phosphate + ATP => 1-phosphatidyl-1D-myo-inositol-3,4-bisphosphate + ADP + H+ | nucleus | - | PIK3C2A and PIK3C2B | -
HMR_8810 | 1-phosphatidyl-1D-myo-inositol-3,4-bisphosphate + H2O => 1-phosphatidyl-1D-myo-inositol-3-phosphate + Pi | nucleus | - | INPP4A or INPP4B | -
HMR_8812 | 1-phosphatidyl-1D-myo-inositol-3-phosphate + H2O => PI pool + Pi | nucleus | - | MTM1 | -
HMR_8829 | ATP + PI pool => 1-phosphatidyl-1D-myo-inositol-3-phosphate + ADP + H+ | nucleus | - | PIK3C3 | -
HMR_8814 | 1-phosphatidyl-1D-myo-inositol-3-phosphate + ATP => 1-phosphatidyl-1D-myo-inositol-3,4-bisphosphate + ADP + H+ | nucleus | - | PIP5K1A or PIP5KL1 or PIP5K1C | -
HMR_8811 | 1-phosphatidyl-1D-myo-inositol-3,4-bisphosphate + ATP => ADP + H+ + phosphatidylinositol-3,4,5-trisphosphate | nucleus | - | PIP5K1A or PIP5KL1 or PIP5K1C | -
HMR_8830 | ATP + PI pool => 1-phosphatidyl-1D-myo-inositol-4-phosphate + ADP + H+ | nucleus | - | PI4K2B or PI4KB or PI4K2A or PI4KA or ENSG00000281028 | -
HMR_8821 | 1-phosphatidyl-1D-myo-inositol-4-phosphate + ATP => ADP + H+ + phosphatidylinositol-4,5-bisphosphate | nucleus | - | PIP5K1A or PIP5KL1 or PIP5K1C | -
HMR_8817 | H2O + phosphatidylinositol-4,5-bisphosphate => 1-phosphatidyl-1D-myo-inositol-4-phosphate + Pi | nucleus | - | SYNJ2 or OCRL or INPP5E or SYNJ1 or INPP5B | -
HMR_8823 | 1-phosphatidyl-1D-myo-inositol-4-phosphate + H2O => 1,2-diacylglycerol-LD-TAG pool + 1D-myo-inositol-1,4-bisphosphate + H+ | nucleus | 3.1.4.11 | ENSG00000182621 | -
HMR_8818 | H2O + phosphatidylinositol-4,5-bisphosphate => 1,2-diacylglycerol-LD-TAG pool + D-myo-inositol-1,4,5-trisphosphate + H+ | nucleus | 3.1.4.11 | PLCB4 or PLCD4 or PLCG1 or PLCE1 or PLCB3 or PLCD3 or ENSG00000182621 or PLCD1 | -
HMR_8831 | ATP + PI pool => 1-phosphatidyl-1D-myo-inositol-5-phosphate + ADP | nucleus | - | PIP5K1A or PIP5KL1 or PIP5K1C | -
HMR_8826 | 1-phosphatidyl-1D-myo-inositol-5-phosphate + ATP => ADP + phosphatidylinositol-4,5-bisphosphate | nucleus | - | PIP4K2A or PIP4K2C or PIP4K2B | -
HMR_8833 | H2O + PI pool => 1,2-diacylglycerol-LD-TAG pool + H+ + inositol-1-phosphate | nucleus | 3.1.4.11 | ENSG00000182621 | -